Model Exported from COBRA Toolbox (emilpaulitz/PCM): Valine, leucine and isoleucine degradation
Organism: an organism or community that the file does not name
3 reactions and 1 gene.

reaction | equation | compartment | EC | gene rule | PMID
R01090: L-Leucine:2-oxoglutarate aminotransferase | alpha-Ketoglutarate, 2-Oxoglutarate + L-Leucine ⇌ Glutamate + 4-Methyl-2-oxopentanoate | chloroplast | 2.6.1.42 | ATTanz_1_3G45490 | -
R01214: L-Valine:2-oxoglutarate aminotransferase | alpha-Ketoglutarate, 2-Oxoglutarate + L-Valine ⇌ Glutamate + 3-Methyl-2-oxobutanoate | chloroplast | 2.6.1.42 | ATTanz_1_3G45490 | -
R02199: L-Isoleucine:2-oxoglutarate aminotransferase | alpha-Ketoglutarate, 2-Oxoglutarate + H+, proton + L-Isoleucine ⇌ Glutamate + (S)-3-Methyl-2-oxopentanoic acid | chloroplast | 2.6.1.42 | ATTanz_1_3G45490 | -